One subsystem of AGORA2 Staphylococcus aureus M1255, a genome-scale metabolic model of Staphylococcus aureus M1255, version 2.01: 24 reactions and 25 genes.

reaction | equation | compartment | EC | gene rule | PMID
5-deoxyadenosine nuclosidase | 5-Deoxyadenosine + Water => 5-deoxyribose + Adenine | cytosol | - | - | -
acetylornithine transaminase | N(2)-acetyl-L-ornithine + 2-Oxoglutarate <=> 2-acetamido-5-oxopentanoate + L-glutamate | cytosol | 2.6.1.11 | 1158481.3.130_7.peg | -
ornithine transacetylase | N(2)-acetyl-L-ornithine + L-glutamate <=> N-acetyl-L-glutamate(2-) + Ornithine | cytosol | 2.3.1.35 | 1158481.3.2017_17.peg | -
acetylglutamate kinase | N-acetyl-L-glutamate(2-) + ATP => N-acetyl-L-gamma-glutamyl phosphate(3-) + ADP | cytosol | 2.7.2.8 | 1158481.3.129_19_1.peg | -
ornithine transaminase | 2-Oxoglutarate + Ornithine => L-Glutamate 5-semialdehyde + L-glutamate | cytosol | 2.6.1.13 | U7G_RS03835 | -
Adenosylmethionine Decarboxylase | S-Adenosyl-L-methionine + proton => S-Adenosylmethioninamine + Carbon dioxide | cytosol | 4.1.1.50 | - | -
allophanate hydrolase | Allophanate + Water + 3 proton => 2 Carbon dioxide + 2 Ammonium | cytosol | 3.5.1.54 | (U7G_RS11735 or U7G_RS06550) and (U7G_RS11740 or U7G_RS06545) | -
amidase | 4-Guanidinobutanamide + Water => 4-Guanidinobutanoate + Ammonium | cytosol | 3.5.1.4 | U7G_RS14055 | -
amidase | Water + 2-Phenylacetamide => Ammonium + phenylacetate | cytosol | 3.5.1.4 | U7G_RS14055 | -
amidase | Acetamide + Water => Acetate + Ammonium | cytosol | 3.5.1.4 | U7G_RS14055 | -
amidase | Acrylamide + Water => acrylate + Ammonium | cytosol | 3.5.1.4 | U7G_RS14055 | -
Arginine deiminase | L-arginine + Water => L-citrulline + Ammonium | cytosol | 3.5.3.6 | U7G_RS17335 | -
arginine decarboxylase | L-arginine + proton => agmatinium(2+) + Carbon dioxide | cytosol | 4.1.1.19 | U7G_RS05250 | -
agmatinase | agmatinium(2+) + Water => Putrescine + Urea | cytosol | 3.5.3.11 | - | -
urease | Water + 2 proton + Urea => Carbon dioxide + 2 Ammonium | cytosol | 3.5.1.5 | (U7G_RS15425 and U7G_RS15430 and U7G_RS15420) or (U7G_RS15450 and U7G_RS15445 and U7G_RS15435 and U7G_RS15440) | -
Carbamate kinase | ATP + Carbon dioxide + Ammonium <=> ADP + Carbamoyl phosphate + 2 proton | cytosol | 2.7.2.2 | U7G_RS09060 or U7G_RS17320 | -
L-Erythro-4-Hydroxyglutamate:2-Oxoglutarate Aminotransferase | 2-Oxoglutarate + erythro-4-hydroxy-L-glutamate(1-) => 4-hydroxy-2-oxoglutarate(2-) + L-glutamate | cytosol | 2.6.1.1 | U7G_RS13695 | -
methylthioadenosine nucleosidase | 5-Methylthioadenosine + Water => 5-Methylthio-D-ribose + Adenine | cytosol | 3.2.2.16 | U7G_RS11685 and U7G_RS11685 | -
Nitric Oxide Synthase (Intermediate Forming) | L-arginine + proton + Nicotinamide adenine dinucleotide phosphate - reduced + O2 => Water + Nicotinamide adenine dinucleotide phosphate + N-(omega)-Hydroxyarginine | cytosol | 1.14.13.39 | U7G_RS13575 | -
N-(omega)-Hydroxyarginine,NADPH:oxygen oxidoreductase (nitric-oxide-forming) | Nicotinamide adenine dinucleotide phosphate - reduced + 2 N-(omega)-Hydroxyarginine + 2 O2 => 2 L-citrulline + 2 Water + proton + Nicotinamide adenine dinucleotide phosphate + 2 Nitric oxide | cytosol | 1.14.13.165 | U7G_RS13575 | -
L-ProlineNADP+ 5-oxidoreductase | Nicotinamide adenine dinucleotide phosphate + L-proline <=> 1-Pyrroline-5-carboxylate + 2 proton + Nicotinamide adenine dinucleotide phosphate - reduced | cytosol | 1.5.1.2 | U7G_RS11205 | -
L-ProlineNAD+ 5-Oxidoreductase | Nicotinamide adenine dinucleotide + L-proline => 1-Pyrroline-5-carboxylate + 2 proton + Nicotinamide adenine dinucleotide - reduced | cytosol | 1.5.1.2, 1.5.99.8 | U7G_RS11205 | -
Proline Dehydrogenase | Flavin adenine dinucleotide oxidized + L-proline => 1-Pyrroline-5-carboxylate + Flavin adenine dinucleotide reduced + proton | cytosol | 1.5.-.-, 1.5.99.8 | U7G_RS12590 | -
Proline dehydrogenase (trans-4-Hydroxy-L-proline) | trans-4-hydroxy-L-proline + Flavin adenine dinucleotide oxidized <=> L-1-Pyrroline-3-hydroxy-5-carboxylate + Flavin adenine dinucleotide reduced + proton | cytosol | 1.5.99.8 | U7G_RS12590 | -

Genes: 1158481.3.129_19_1.peg, 1158481.3.130_7.peg, U7G_RS11735, U7G_RS06550, U7G_RS11740, U7G_RS06545, U7G_RS14055, U7G_RS17335, U7G_RS05250, U7G_RS09060, U7G_RS17320, U7G_RS13695, U7G_RS11685, U7G_RS13575, U7G_RS03835, 1158481.3.2017_17.peg, U7G_RS11205, U7G_RS12590, U7G_RS15425, U7G_RS15430, U7G_RS15420, U7G_RS15450, U7G_RS15445, U7G_RS15435, U7G_RS15440

Subsystem: Arginine and proline metabolism